Vitamins and Cofactor Biosynthesis in an organism or community that the file does not name
Subsystem of ModelinRefCondition_dudp (SystemsBioinformatics/cbmpy), a genome-scale metabolic model of an organism or community that the file does not name. It holds 4 reactions.
The model file names no subsystems; reactions are grouped by the subsystem or pathway that their identifiers have in BiGG, VMH, KEGG or MetaCyc, so a group may be only a fragment of its pathway.

1. cob(II)yrinic acid a,c-diamide reductase
   NADH + 2 Cob(II)yrinate a,c diamide -> H+ + NAD+ + 2 Cob(I)yrinate a,c diamide  (cytosol)

2. phosphopantothenate-cysteine ligase, EC 6.3.2.5
   CTP + L-Cysteine + D-4'-Phosphopantothenate -> H+ + Phosphate + CDP + N-((R)-4-Phosphopantothenoyl)-L-cysteine  (cytosol)

3. adenosylcobinamide-phosphate synthase, EC 6.3.1.10
   ATP + Adenosyl cobyrinate hexaamide, Adenosylcobyric acid + D-1-Aminopropan-2-ol O-phosphate -> ADP + H+ + Adenosyl cobinamide phosphate + Phosphate  (cytosol)

4. adenosylcobinamide-phosphate synthase, EC 6.3.1.10
   ATP + Adenosyl cobyrinate hexaamide, Adenosylcobyric acid + 1-Aminopropan-2-ol -> ADP + H+ + Phosphate + Adenosyl cobinamide  (cytosol)